One subsystem of GCA_040096145.1 (dienerlab/2026_strain_course), a genome-scale metabolic model of an organism or community that the file does not name: 3 reactions and 11 genes.

reaction | equation | compartment | EC | gene rule | PMID
Ferulate:CoA ligase (AMP-forming) | ATP + CoA + Ferulate => PPi + H+ + AMP + Feruloyl-CoA | cytosol | 6.2.1.34 | JBBMFH010000013_1_19 | -
vanillin:NAD oxidoreductase | H2O + NAD + Vanillin => 2 H+ + NADH + Vanillate | cytosol | 1.2.1.67 | JBBMFH010000007_1_132 or JBBMFH010000012_1_32 or JBBMFH010000012_1_91 or JBBMFH010000016_1_84 or JBBMFH010000017_1_39 or JBBMFH010000024_1_24 or JBBMFH010000029_1_24 or JBBMFH010000029_1_8 or JBBMFH010000035_1_39 or JBBMFH010000042_1_10 | -
Vanillin: NAD oxidoreductase (34dhbald) | H2O + NAD + Protocatechualdehyde <=> H+ + NADH + Protocatechuate | cytosol | 1.2.1.67 | JBBMFH010000007_1_132 or JBBMFH010000012_1_32 or JBBMFH010000012_1_91 or JBBMFH010000016_1_84 or JBBMFH010000017_1_39 or JBBMFH010000024_1_24 or JBBMFH010000029_1_24 or JBBMFH010000029_1_8 or JBBMFH010000035_1_39 or JBBMFH010000042_1_10 | -

Genes: JBBMFH010000013_1_19, JBBMFH010000007_1_132, JBBMFH010000012_1_32, JBBMFH010000012_1_91, JBBMFH010000016_1_84, JBBMFH010000017_1_39, JBBMFH010000024_1_24, JBBMFH010000029_1_24, JBBMFH010000029_1_8, JBBMFH010000035_1_39, JBBMFH010000042_1_10

Subsystem: trans-caffeate degradation (aerobic)